AGORA2 Streptococcus pneumoniae 6963 05: Phenylalanine metabolism
Organism: Streptococcus pneumoniae 6963 05
11 reactions and 12 genes.

- D-Erythrose 4-phosphate + H2O + Phosphoenolpyruvate -> 2-Dehydro-3-deoxy-D-arabino-heptonate 7-phosphate + phosphate in the cytosol. 3-deoxy-D-arabino-heptulosonate 7-phosphate synthetase (EC 4.1.2.15), encoded by (SPAR124_RS10835 or SPAR124_RS10840) and unknown genes.
- 2-Dehydro-3-deoxy-D-arabino-heptonate 7-phosphate -> 3-Dehydroquinate + phosphate in the cytosol. 3-dehydroquinate synthase (EC 4.2.3.4), encoded by SPAR124_RS09345.
- 3-Dehydroquinate -> 3-Dehydroshikimate + H2O in the cytosol. 3-dehydroquinate dehydratase, irreversible (EC 4.2.1.10), encoded by SPAR124_RS09355.
- 3-Dehydroshikimate + H+ + NADPH <-> NADP+ + Shikimate in the cytosol. shikimate dehydrogenase (EC 1.1.1.25), encoded by SPAR124_RS09350.
- ATP + Shikimate -> ADP + H+ + Shikimate 5-phosphate in the cytosol. shikimate kinase (EC 2.7.1.71), encoded by 760865.3.1282_1.peg.
- Phosphoenolpyruvate + Shikimate 5-phosphate <-> 5-O-(1-Carboxyvinyl)-3-phosphoshikimate + phosphate in the cytosol. 3-phosphoshikimate 1-carboxyvinyltransferase (EC 2.5.1.19), encoded by 760865.3.1283_6.peg.
- 5-O-(1-Carboxyvinyl)-3-phosphoshikimate -> chorismate + phosphate in the cytosol. chorismate synthase (EC 4.2.3.5), encoded by 760865.3.1286_9.peg.
- chorismate -> Prephenate in the cytosol. chorismate mutase (EC 5.4.99.5), encoded by 760865.3.1229_10.peg.
- L-Arogenate + Oxaloacetate <-> L-aspartate + Prephenate in the cytosol. L-arogenate:2-oxoglutarate aminotransferase (EC 2.6.1.57), encoded by 760865.3.1454_21.peg or 760865.3.41_18.peg.
- H+ + Prephenate -> CO2 + H2O + keto-phenylpyruvate in the cytosol. prephenate dehydratase (EC 4.2.1.51), encoded by 760865.3.1281_13.peg.
- 2-Oxoglutarate + L-phenylalanine <-> L-glutamate + keto-phenylpyruvate in the cytosol. Phenylalanine Transaminase (EC 2.6.1.1, 2.6.1.42, 2.6.1.5, 2.6.1.57, 2.6.1.58, 2.6.1.9), encoded by 760865.3.1454_21.peg or 760865.3.41_18.peg.

Genes: 760865.3.1229_10.peg, 760865.3.1286_9.peg, SPAR124_RS10835, SPAR124_RS10840, SPAR124_RS09345, SPAR124_RS09355, 760865.3.1454_21.peg, 760865.3.41_18.peg, 760865.3.1281_13.peg, 760865.3.1283_6.peg, SPAR124_RS09350, 760865.3.1282_1.peg